4 hydroxyphenylacetate catabolism in Trueperella pyogenes TP6375
Subsystem of EMBL GEMs Trueperella pyogenes TP6375, a genome-scale metabolic model of Trueperella pyogenes TP6375. It holds 7 reactions and 4 genes.
The model file names no subsystems; reactions are grouped by the subsystem or pathway that their identifiers have in BiGG, VMH, KEGG or MetaCyc, so a group may be only a fragment of its pathway.

- FADH2 + O2 + 4-Hydroxyphenylacetate -> FAD + H2O + 3-4-Dihydroxyphenylacetate in the cytosol. 4 hydroxyphenylacetate 3 monooxygenase FADH2 (EC 1.14.14.9), no gene assigned.
- O2 + 3-4-Dihydroxyphenylacetate -> H+ + 2-Hydroxy-5-carboxymethylmuconate-Semialdehyde in the cytosol. 3 4 dihydroxyphenylacetate 2 3 dioxygenase (EC 1.13.11.15), no gene assigned.
- H2O + NAD+ + 2-Hydroxy-5-carboxymethylmuconate-Semialdehyde -> 2 H+ + NADH + 5-Carboxymethyl-2-hydroxymuconate in the cytosol. 4 carboxy 2 hydroxymuconate 6 semialdehyde dehydrogenase (EC 1.2.1.60), encoded by WP_025296913.1.
- 5-Carboxymethyl-2-hydroxymuconate -> 5-Carboxy-2-oxohept-3-enedioate in the cytosol. 5 carboxymethyl 2 hydroxymuconate delta isomerase (EC 5.3.3.10), no gene assigned.
- H+ + 5-Carboxy-2-oxohept-3-enedioate -> CO2 + 2-Hydroxyhepta-2-4-dienedioate in the cytosol. 5 carboxy 2 oxohept 3 enedioate decarboxylation, encoded by WP_025296121.1.
- H2O + 2-Hydroxyhepta-2-4-dienedioate -> 4-Hydroxy-2-ketopimelate in the cytosol. 2hh24dd hydratase, encoded by WP_025296959.1.
- 4-Hydroxy-2-ketopimelate -> Pyruvate + Succinic semialdehyde in the cytosol. 4h2kpi Lyase (EC 4.1.2.52), encoded by AN946_RS00040 [WP_025297144_1].

Genes: WP_025296959.1, AN946_RS00040, WP_025296913.1, WP_025296121.1